One subsystem of AGORA2 Escherichia coli P0304777 3, a genome-scale metabolic model of Escherichia coli P0304777 3, version 2.01: 29 reactions and 30 genes.

1. acyl-CoA dehydrogenase (Isobutiryl-CoA), EC 1.3.8.1
   2 isobutyryl-CoA(4-) + O2 -> 2 2-Methylprop-2-enoyl-CoA + 2 H2O  (cytosol)
   Genes: ECP03047773_RS21065

2. dihydroxy-acid dehydratase (2,3-dihydroxy-3-methylbutanoate), EC 4.2.1.9
   (R)-2,3-Dihydroxy-3-methylbutanoate -> 3-methyl-2-oxobutanoate + H2O  (cytosol)
   Genes: 1116165.3.4401.peg or 1116165.3.4402.peg

3. 3-methyl-2-oxobutanoate synthase, EC 2.3.3.13, 4.1.3.12
   3-Carboxy-3-hydroxy-4-methylpentanoate + CoA + H+ <-> 3-methyl-2-oxobutanoate + Acetyl-CoA + H2O  (cytosol)
   Genes: 1116165.3.409.peg

4. Valine Transaminase, EC 2.6.1.42, 2.6.1.6
   2-Oxoglutarate + L-valine <-> 3-methyl-2-oxobutanoate + L-glutamate  (cytosol)
   Genes: 1116165.3.4400_18.peg

5. Valine-pyruvate aminotransferase, reversible, EC 2.6.1.66
   Pyruvate + L-valine <-> 3-methyl-2-oxobutanoate + L-alanine  (cytosol)
   Genes: 1116165.3.4147.peg

6. Isoleucine Transaminase, EC 2.6.1.42
   2-Oxoglutarate + L-isoleucine <-> 3-methyl-2-oxopentanoate + L-glutamate  (cytosol)
   Genes: 1116165.3.4400_18.peg

7. 2-oxoisovalerate dehydrogenase (acylating; 3-methyl-2-oxopentanoate), EC 1.2.1.25
   3-methyl-2-oxopentanoate + CoA + NAD+ -> 2-methylbutanoyl-CoA(4-) + CO2 + NADH  (cytosol)

8. (S)-2-methylbutanoyl-CoA:oxygen 2,3-oxidoreductase, EC 1.3.8.1
   2 2-methylbutanoyl-CoA(4-) + O2 -> 2 2-methylcrotonoyl-CoA(4-) + 2 H2O  (cytosol)
   Genes: ECP03047773_RS21065

9. Leucine Transaminase, EC 2.6.1.42, 2.6.1.6, 2.6.1.67
   2-Oxoglutarate + L-leucine <-> 4-methyl-2-oxopentanoate + L-glutamate  (cytosol)
   Genes: 1116165.3.4400_18.peg

10. 2-oxoisovalerate dehydrogenase (acylating; 4-methyl-2-oxopentaoate), EC 1.2.1.25
   4-methyl-2-oxopentanoate + CoA + NAD+ <-> CO2 + Isovaleryl-CoA + NADH  (cytosol)

11. 3 hydroxyisobutyrate dehydrogenase, EC 1.1.1.31
   3-hydroxy-2-methylpropanoate + NAD+ -> 2-methyl-3-oxopropanoate + H+ + NADH  (cytosol)
   Genes: ECP03047773_RS10775 or ECP03047773_RS02945

12. (2R,3S)-3-methylmalate:NAD+ oxidoreductase
   D-erythro-3-Methylmalate + NAD+ -> 2-Oxobutanoate + CO2 + NADH  (cytosol)
   Genes: 1116165.3.408.peg

13. (S)-2-Aceto-2-hydroxybutanoate pyruvate-lyase (carboxylating), EC 2.2.1.6
   2-Oxobutanoate + Hydroxy ethyl Thiamin diphosphate <-> (S)-2-Aceto-2-hydroxybutanoate + Thiamine diphosphate  (cytosol)
   Genes: 1116165.3.413_6.peg or 1116165.3.414_7.peg or 1116165.3.4305_7.peg or 1116165.3.4306_6.peg or 1116165.3.4398_6.peg or 1116165.3.4399_7.peg

14. (S)-2-Aceto-2-hydroxybutanoate isomerase, EC 1.1.1.86, 5.4.99.3
   (S)-2-Aceto-2-hydroxybutanoate <-> (R)-3-Hydroxy-3-methyl-2-oxopentanoate  (cytosol)
   Genes: ECP03047773_RS03295

15. (R)-2,3-Dihydroxy-3-methylpentanoate:NADP+ oxidoreductase, EC 1.1.1.86
   (R)-2,3-Dihydroxy-3-methylpentanoate + NADP+ <-> (R)-3-Hydroxy-3-methyl-2-oxopentanoate + H+ + NADPH  (cytosol)
   Genes: ECP03047773_RS03295

16. ketol-acid reductoisomerase (2-Acetolactate), EC 1.1.1.86
   (S)-2-Aceto-2-hydroxybutanoate + H+ + NADPH <-> (R)-2,3-Dihydroxy-3-methylpentanoate + NADP+  (cytosol)
   Genes: 1116165.3.4405.peg

17. Dihydroxy-acid dehydratase (2,3-dihydroxy-3-methylpentanoate), EC 4.2.1.9
   (R)-2,3-Dihydroxy-3-methylpentanoate -> 3-methyl-2-oxopentanoate + H2O  (cytosol)
   Genes: 1116165.3.4401.peg or 1116165.3.4402.peg

18. pyruvatethiamin diphosphate acetaldehydetransferase, EC 2.2.1.6
   H+ + Pyruvate + Thiamine diphosphate -> CO2 + Hydroxy ethyl Thiamin diphosphate  (cytosol)
   Genes: ((ECP03047773_RS03780 or ECP03047773_RS21865 or ECP03047773_RS03320) and (ECP03047773_RS21860 or ECP03047773_RS03785 or ECP03047773_RS03315)) or ECP03047773_RS21660

19. 2-Acetolactate pyruvate-lyase (carboxylating), EC 2.2.1.6
   (S)-2-Acetolactate + Thiamine diphosphate <-> Hydroxy ethyl Thiamin diphosphate + Pyruvate  (cytosol)
   Genes: 1116165.3.413_6.peg or 1116165.3.414_7.peg or 1116165.3.4305_7.peg or 1116165.3.4306_6.peg or 1116165.3.4398_6.peg or 1116165.3.4399_7.peg

20. Lipoamide synthase, EC 1.2.4.1
   S-Acetyldihydrolipoamide + Thiamine diphosphate -> Hydroxy ethyl Thiamin diphosphate + lipoamide  (cytosol)
   Genes: ECP03047773_RS21660

21. 3-isopropylmalate dehydrogenase (EC 1.1.1.85)
   3-Carboxy-2-hydroxy-4-methylpentanoate + NAD+ <-> 3-Carboxy-4-methyl-2-oxopentanoate + H+ + NADH  (cytosol)
   Genes: 1116165.3.408.peg

22. 2-Oxo-4-methyl-3-carboxypentanoate decarboxylation, EC 1.1.1.85
   3-Carboxy-4-methyl-2-oxopentanoate + H+ -> 4-methyl-2-oxopentanoate + CO2  (cytosol)

23. 3-isopropylmalate dehydratase, EC 4.2.1.33
   3-Carboxy-2-hydroxy-4-methylpentanoate <-> 2-Isopropylmaleate + H2O  (cytosol)
   Genes: 1116165.3.406_16.peg or 1116165.3.407_15.peg

24. 2-isopropylmalate hydratase, EC 4.2.1.33
   2-Isopropylmaleate + H2O <-> 3-Carboxy-3-hydroxy-4-methylpentanoate  (cytosol)
   Genes: 1116165.3.406_16.peg or 1116165.3.407_15.peg

25. ketol-acid reductoisomerase (2,3-dihydroxy-3-methylbutanoate), EC 1.1.1.86
   (R)-2,3-Dihydroxy-3-methylbutanoate + NADP+ <-> (S)-2-Acetolactate + H+ + NADPH  (cytosol)
   Genes: 1116165.3.4405.peg

26. (S)-2-Acetolactate isomerase, EC 5.4.99.3, 1.1.1.86
   (S)-2-Acetolactate <-> 2-Oxo-3-hydroxyisovalerate  (cytosol)
   Genes: 1116165.3.4405.peg

27. ketol-acid reductoisomerase (2,3-dihydroxy-3-methylbutanoate), EC 1.1.1.86
   (R)-2,3-Dihydroxy-3-methylbutanoate + NADP+ <-> 2-Oxo-3-hydroxyisovalerate + H+ + NADPH  (cytosol)
   Genes: 1116165.3.4405.peg

28. 2-Methylacetyl-CoA thiolase, EC 2.3.1.16
   2-methylacetoacetyl-CoA(4-) + CoA -> Acetyl-CoA + Propanoyl-CoA  (cytosol)
   Genes: ECP03047773_RS10770 or ECP03047773_RS02950 or ECP03047773_RS11335

29. Methylmalonyl Coenzyme A Decarboxylase, EC 4.1.1.9
   H+ + (S)-methylmalonyl-CoA(5-) -> CO2 + Propanoyl-CoA  (cytosol)
   Genes: ECP03047773_RS07600

Genes: ECP03047773_RS03295, 1116165.3.409.peg, 1116165.3.413_6.peg, 1116165.3.414_7.peg, 1116165.3.4305_7.peg, 1116165.3.4306_6.peg, 1116165.3.4398_6.peg, 1116165.3.4399_7.peg, ECP03047773_RS03780, ECP03047773_RS21865, ECP03047773_RS03320, ECP03047773_RS21860, ECP03047773_RS03785, ECP03047773_RS03315, ECP03047773_RS21660, ECP03047773_RS21065, 1116165.3.4405.peg, 1116165.3.4401.peg, 1116165.3.4402.peg, ECP03047773_RS10775, ECP03047773_RS02945, 1116165.3.4400_18.peg, 1116165.3.408.peg, 1116165.3.406_16.peg, 1116165.3.407_15.peg, ECP03047773_RS10770, ECP03047773_RS02950, ECP03047773_RS11335, ECP03047773_RS07600, 1116165.3.4147.peg

Subsystem: Valine, leucine, and isoleucine metabolism